2-Oxocarboxylic acid metabolism - Shewanella putrefaciens CN-32
KEGG pathway spc01210
Organism: Shewanella putrefaciens CN-32 (Prokaryotes > Bacteria > other Gammaproteobacteria > Shewanella)
Projected from a reference pathway through KEGG orthologs, so not all of it need apply to this organism.
Class: Pathway map

2-Oxocarboxylic acids, also called 2-oxo acids and alpha-keto acids, are the most elementary set of metabolites that includes pyruvate (2-oxopropanoate), 2-oxobutanoate, oxaloacetate (2-oxosuccinate) and 2-oxoglutarate. This diagram illustrates the architecture of chain extension and modification reaction modules for 2-oxocarboxylic acids. The chain extension module RM001 is a tricarboxylic pathway where acetyl-CoA derived carbon is used to extend the chain length by one. The chain modification modules RM002 (including RM032) and RM033, together with a reductive amination step (RC00006 or RC00036), generate basic and branched-chain amino acids, respectively. The modification module RM030 is used in the biosynthesis of glucosinolates, a class of plant secondary metabolites, for conversion to oxime followed by addition of thio-glucose moiety. Furthermore, the chain extension from 2-oxoadipate to 2-oxosuberate is followed by coenzyme B biosynthesis in methonogenic archaea.

[Valine/isoleucine biosynthesis, pyruvate => valine / 2-oxobutanoate => isoleucine (module M00019, complete in this genome)]
1. Pyruvate => (S)-2-Acetolactate. (S)-2-Acetolactate + CO2 <=> 2 Pyruvate (R00226, EC 2.2.1.6). Catalysed by acetolactate synthase I/II/III large subunit: Sputcn32_2138, Sputcn32_3614; acetolactate synthase I/III small subunit: Sputcn32_2139; acetolactate synthase II small subunit: Sputcn32_3613.
2. (S)-2-Acetolactate <=> 3-Hydroxy-3-methyl-2-oxobutanoic acid (R05071, EC 1.1.1.86). Catalysed by ketol-acid reductoisomerase: Sputcn32_3615.
3. 3-Hydroxy-3-methyl-2-oxobutanoic acid => (R)-2,3-Dihydroxy-3-methylbutanoate. (R)-2,3-Dihydroxy-3-methylbutanoate + NADP+ <=> 3-Hydroxy-3-methyl-2-oxobutanoic acid + NADPH + H+ (R04440, EC 1.1.1.86). Catalysed by ketol-acid reductoisomerase: Sputcn32_3615.
  Alternative to steps 2-3: (S)-2-Acetolactate => (R)-2,3-Dihydroxy-3-methylbutanoate. (R)-2,3-Dihydroxy-3-methylbutanoate + NADP+ <=> (S)-2-Acetolactate + NADPH + H+ (R04439, EC 1.1.1.86). Catalysed by ketol-acid reductoisomerase: Sputcn32_3615.
4. (R)-2,3-Dihydroxy-3-methylbutanoate => 3-Methyl-2-oxobutanoic acid. (R)-2,3-Dihydroxy-3-methylbutanoate <=> 3-Methyl-2-oxobutanoic acid + H2O (R04441, EC 4.2.1.9). Catalysed by dihydroxy-acid dehydratase: Sputcn32_3612.
5. 3-Methyl-2-oxobutanoic acid <=> L-Valine. L-Valine + 2-Oxoglutarate <=> 3-Methyl-2-oxobutanoic acid + L-Glutamate (R01214, EC 2.6.1.42). Catalysed by branched-chain amino acid aminotransferase: Sputcn32_3649.
6. New starting compound: 2-Oxobutanoate => (S)-2-Aceto-2-hydroxybutanoate. Pyruvate + 2-Oxobutanoate <=> (S)-2-Aceto-2-hydroxybutanoate + CO2 (R08648, EC 2.2.1.6). Catalysed by acetolactate synthase I/II/III large subunit: Sputcn32_2138, Sputcn32_3614; acetolactate synthase I/III small subunit: Sputcn32_2139; acetolactate synthase II small subunit: Sputcn32_3613.
7. (S)-2-Aceto-2-hydroxybutanoate <=> (R)-3-Hydroxy-3-methyl-2-oxopentanoate (R05069, EC 1.1.1.86). Catalysed by ketol-acid reductoisomerase: Sputcn32_3615.
8. (R)-3-Hydroxy-3-methyl-2-oxopentanoate => (R)-2,3-Dihydroxy-3-methylpentanoate. (R)-2,3-Dihydroxy-3-methylpentanoate + NADP+ <=> (R)-3-Hydroxy-3-methyl-2-oxopentanoate + NADPH + H+ (R05068, EC 1.1.1.86). Catalysed by ketol-acid reductoisomerase: Sputcn32_3615.
9. (R)-2,3-Dihydroxy-3-methylpentanoate => (S)-3-Methyl-2-oxopentanoic acid. (R)-2,3-Dihydroxy-3-methylpentanoate <=> (S)-3-Methyl-2-oxopentanoic acid + H2O (R05070, EC 4.2.1.9). Catalysed by dihydroxy-acid dehydratase: Sputcn32_3612.
10. (S)-3-Methyl-2-oxopentanoic acid <=> L-Isoleucine. L-Isoleucine + 2-Oxoglutarate <=> (S)-3-Methyl-2-oxopentanoic acid + L-Glutamate (R02199, EC 2.6.1.42). Catalysed by branched-chain amino acid aminotransferase: Sputcn32_3649.

[Citrate cycle, first carbon oxidation, oxaloacetate => 2-oxoglutarate (module M00010, complete in this genome)]
1. Oxaloacetate + Acetyl-CoA => Citrate. Citrate + CoA <=> Acetyl-CoA + H2O + Oxaloacetate (R00351, EC 2.3.3.1, 2.3.3.5). Catalysed by citrate synthase: Sputcn32_2274; 2-methylcitrate synthase: Sputcn32_3645.
2. Citrate => Isocitrate. Citrate <=> cis-Aconitate + H2O (R01325, EC 4.2.1.3). Catalysed by aconitate hydratase 2 / 2-methylisocitrate dehydratase: Sputcn32_3409. Then: Isocitrate <=> cis-Aconitate + H2O (R01900, EC 4.2.1.3). Catalysed by aconitate hydratase 2 / 2-methylisocitrate dehydratase: Sputcn32_3409. Alternatively: Citrate <=> Isocitrate (R01324, EC 4.2.1.3). Catalysed by aconitate hydratase 2 / 2-methylisocitrate dehydratase: Sputcn32_3409.
3. Isocitrate => 2-Oxoglutarate. Isocitrate + NADP+ <=> Oxalosuccinate + NADPH + H+ (R01899, EC 1.1.1.42). Catalysed by isocitrate dehydrogenase: Sputcn32_2230. Then: Oxalosuccinate <=> 2-Oxoglutarate + CO2 (R00268, EC 1.1.1.42). Catalysed by isocitrate dehydrogenase: Sputcn32_2230. Alternatively: Isocitrate + NADP+ <=> 2-Oxoglutarate + CO2 + NADPH + H+ (R00267, EC 1.1.1.42). Catalysed by isocitrate dehydrogenase: Sputcn32_2230. Alternatively: Isocitrate + NAD+ <=> 2-Oxoglutarate + CO2 + NADH + H+ (R00709, EC 1.1.1.41). Catalysed by isocitrate dehydrogenase (NAD+): Sputcn32_1286.

[Leucine biosynthesis, 2-oxoisovalerate => 2-oxoisocaproate (module M00432, complete in this genome)]
1. 3-Methyl-2-oxobutanoic acid + Acetyl-CoA => alpha-Isopropylmalate. alpha-Isopropylmalate + CoA <=> Acetyl-CoA + 3-Methyl-2-oxobutanoic acid + H2O (R01213, EC 2.3.3.13). Catalysed by 2-isopropylmalate synthase: Sputcn32_0471.
2. alpha-Isopropylmalate => (2R,3S)-3-Isopropylmalate. alpha-Isopropylmalate <=> 2-Isopropylmaleate + H2O (R03968, EC 4.2.1.33). Catalysed by 3-isopropylmalate/(R)-2-methylmalate dehydratase large subunit: Sputcn32_0473; 3-isopropylmalate/(R)-2-methylmalate dehydratase small subunit: Sputcn32_0474. Then: (2R,3S)-3-Isopropylmalate <=> 2-Isopropylmaleate + H2O (R04001, EC 4.2.1.33). Catalysed by 3-isopropylmalate/(R)-2-methylmalate dehydratase large subunit: Sputcn32_0473; 3-isopropylmalate/(R)-2-methylmalate dehydratase small subunit: Sputcn32_0474.
3. (2R,3S)-3-Isopropylmalate => 4-Methyl-2-oxopentanoate. (2R,3S)-3-Isopropylmalate + NAD+ <=> (2S)-2-Isopropyl-3-oxosuccinate + NADH + H+ (R04426, EC 1.1.1.85). Catalysed by 3-isopropylmalate dehydrogenase: Sputcn32_0472. Then: 4-Methyl-2-oxopentanoate + CO2 <=> (2S)-2-Isopropyl-3-oxosuccinate (R01652). Non-enzymatic.

[Ornithine biosynthesis, glutamate => ornithine (module M00028, partly present)]
1. L-Glutamate => N-Acetyl-L-glutamate. Acetyl-CoA + L-Glutamate <=> CoA + N-Acetyl-L-glutamate (R00259, EC 2.3.1.1). Catalysed by amino-acid N-acetyltransferase: Sputcn32_0465.
2. N-Acetyl-L-glutamate => N-Acetyl-L-glutamate 5-phosphate. ATP + N-Acetyl-L-glutamate <=> ADP + N-Acetyl-L-glutamate 5-phosphate (R02649, EC 2.7.2.8). Catalysed by acetylglutamate kinase: Sputcn32_3716.
3. N-Acetyl-L-glutamate 5-phosphate => N-Acetyl-L-glutamate 5-semialdehyde. N-Acetyl-L-glutamate 5-semialdehyde + Orthophosphate + NADP+ <=> N-Acetyl-L-glutamate 5-phosphate + NADPH + H+ (R03443, EC 1.2.1.38). Catalysed by N-acetyl-gamma-glutamyl-phosphate reductase: Sputcn32_3717.
4. N-Acetyl-L-glutamate 5-semialdehyde => N-Acetylornithine. N-Acetylornithine + 2-Oxoglutarate <=> N-Acetyl-L-glutamate 5-semialdehyde + L-Glutamate (R02283, EC 2.6.1.11). Catalysed by acetylornithine/N-succinyldiaminopimelate aminotransferase: Sputcn32_0645.
5. N-Acetylornithine => L-Ornithine. Reaction R00669 or R02282. No gene is listed for this step.

[Isoleucine biosynthesis, pyruvate => 2-oxobutanoate (module M00535, partly present)]
1. Pyruvate => (R)-2-Methylmalate. Reaction R07399. No gene is listed for this step.
2. (R)-2-Methylmalate => 2-Methylmaleate. (R)-2-Methylmalate <=> 2-Methylmaleate + H2O (R03896, EC 4.2.1.35). Catalysed by 3-isopropylmalate/(R)-2-methylmalate dehydratase large subunit: Sputcn32_0473; 3-isopropylmalate/(R)-2-methylmalate dehydratase small subunit: Sputcn32_0474.
3. 2-Methylmaleate => D-erythro-3-Methylmalate. 2-Methylmaleate + H2O <=> D-erythro-3-Methylmalate (R03898, EC 4.2.1.35). Catalysed by 3-isopropylmalate/(R)-2-methylmalate dehydratase large subunit: Sputcn32_0473; 3-isopropylmalate/(R)-2-methylmalate dehydratase small subunit: Sputcn32_0474.
4. D-erythro-3-Methylmalate => 2-Oxobutanoate. 2-Oxobutanoate + CO2 + NADH + H+ <=> D-erythro-3-Methylmalate + NAD+ (R00994, EC 1.1.1.85). Catalysed by 3-isopropylmalate dehydrogenase: Sputcn32_0472.

[Further reactions]
  L-Aspartate => 4-Phospho-L-aspartate. ATP + L-Aspartate <=> ADP + 4-Phospho-L-aspartate (R00480, EC 2.7.2.4). Catalysed by aspartate kinase: Sputcn32_0680, Sputcn32_2744.
  4-Phospho-L-aspartate => L-Aspartate 4-semialdehyde. L-Aspartate 4-semialdehyde + Orthophosphate + NADP+ <=> 4-Phospho-L-aspartate + NADPH + H+ (R02291, EC 1.2.1.11). Catalysed by aspartate-semialdehyde dehydrogenase: Sputcn32_2443.
  2-Oxoglutarate <=> L-Glutamate. L-Alanine + 2-Oxoglutarate <=> Pyruvate + L-Glutamate (R00258, EC 2.6.1.2). Catalysed by alanine-synthesizing transaminase: Sputcn32_1872.
  Links 2-Oxoglutarate + L-Phenylalanine and L-Glutamate + Phenylpyruvate. L-Phenylalanine + 2-Oxoglutarate <=> Phenylpyruvate + L-Glutamate (R00694, EC 2.6.1.1). Catalysed by aspartate aminotransferase: Sputcn32_2045.
  Links 2-Oxoglutarate + L-Tyrosine and L-Glutamate + 3-(4-Hydroxyphenyl)pyruvate. L-Tyrosine + 2-Oxoglutarate <=> 3-(4-Hydroxyphenyl)pyruvate + L-Glutamate (R00734, EC 2.6.1.1). Catalysed by aspartate aminotransferase: Sputcn32_2045.
  2-Oxoglutarate => Succinyl-CoA. 2-Oxoglutarate + CoA + NAD+ <=> Succinyl-CoA + CO2 + NADH + H+ (R08549, EC 1.2.1.105). Catalysed by 2-oxoglutarate dehydrogenase E1 component: Sputcn32_2269; dihydrolipoyl dehydrogenase: Sputcn32_3415; 2-oxoglutarate dehydrogenase E2 component (dihydrolipoamide succinyltransferase): Sputcn32_2268.
  2-Oxoadipate => Glutaryl-CoA. 2-Oxoadipate + CoA + NAD+ <=> Glutaryl-CoA + CO2 + NADH + H+ (R01933, EC 1.2.1.-). Catalysed by dihydrolipoyl dehydrogenase: Sputcn32_3415; 2-oxoglutarate dehydrogenase E2 component (dihydrolipoamide succinyltransferase): Sputcn32_2268.
  Pyruvate => Acetyl-CoA. Pyruvate + CoA + NAD+ <=> Acetyl-CoA + CO2 + NADH + H+ (R00209, EC 1.2.1.104). Catalysed by pyruvate dehydrogenase E1 component: Sputcn32_3417; dihydrolipoyl dehydrogenase: Sputcn32_3415; pyruvate dehydrogenase E2 component (dihydrolipoyllysine-residue acetyltransferase): Sputcn32_3416.
  3-Methyl-2-oxobutanoic acid => 2-Methylpropanoyl-CoA. 3-Methyl-2-oxobutanoic acid + CoA + NAD+ <=> 2-Methylpropanoyl-CoA + CO2 + NADH + H+ (R01210, EC 1.2.1.25). Catalysed by 2-oxoisovalerate dehydrogenase E1 component subunit alpha: Sputcn32_1885; 2-oxoisovalerate dehydrogenase E1 component subunit beta: Sputcn32_1886; dihydrolipoyl dehydrogenase: Sputcn32_3415; 2-oxoisovalerate dehydrogenase E2 component (dihydrolipoyl transacylase): Sputcn32_1887.
  2-Oxobutanoate <=> (S)-2-Aminobutanoate. (S)-2-Aminobutanoate + 2-Oxoglutarate <=> 2-Oxobutanoate + L-Glutamate (R10991, EC 2.6.1.42). Catalysed by branched-chain amino acid aminotransferase: Sputcn32_3649.
  (S)-3-Methyl-2-oxopentanoic acid => (S)-2-Methylbutanoyl-CoA. (S)-3-Methyl-2-oxopentanoic acid + CoA + NAD+ <=> (S)-2-Methylbutanoyl-CoA + CO2 + NADH + H+ (R03171, EC 1.2.1.25). Catalysed by 2-oxoisovalerate dehydrogenase E1 component subunit alpha: Sputcn32_1885; 2-oxoisovalerate dehydrogenase E1 component subunit beta: Sputcn32_1886; dihydrolipoyl dehydrogenase: Sputcn32_3415; 2-oxoisovalerate dehydrogenase E2 component (dihydrolipoyl transacylase): Sputcn32_1887.
  Oxaloacetate <=> L-Aspartate. L-Aspartate + 2-Oxoglutarate <=> Oxaloacetate + L-Glutamate (R00355, EC 2.6.1.1). Catalysed by aspartate aminotransferase: Sputcn32_2045.
  alpha-Isopropylmalate => (2R,3S)-3-Isopropylmalate. (2R,3S)-3-Isopropylmalate <=> alpha-Isopropylmalate (R10170, EC 4.2.1.33). Catalysed by 3-isopropylmalate/(R)-2-methylmalate dehydratase large subunit: Sputcn32_0473; 3-isopropylmalate/(R)-2-methylmalate dehydratase small subunit: Sputcn32_0474.
  (2R,3S)-3-Isopropylmalate => 4-Methyl-2-oxopentanoate. (2R,3S)-3-Isopropylmalate + NAD+ <=> 4-Methyl-2-oxopentanoate + CO2 + NADH + H+ (R10052, EC 1.1.1.85). Catalysed by 3-isopropylmalate dehydrogenase: Sputcn32_0472.
  4-Methyl-2-oxopentanoate <=> L-Leucine. L-Leucine + 2-Oxoglutarate <=> 4-Methyl-2-oxopentanoate + L-Glutamate (R01090, EC 2.6.1.42). Catalysed by branched-chain amino acid aminotransferase: Sputcn32_3649.
  4-Methyl-2-oxopentanoate => 3-Methylbutanoyl-CoA. 4-Methyl-2-oxopentanoate + CoA + NAD+ <=> 3-Methylbutanoyl-CoA + CO2 + NADH + H+ (R01651, EC 1.2.1.25). Catalysed by 2-oxoisovalerate dehydrogenase E1 component subunit alpha: Sputcn32_1885; 2-oxoisovalerate dehydrogenase E1 component subunit beta: Sputcn32_1886; dihydrolipoyl dehydrogenase: Sputcn32_3415; 2-oxoisovalerate dehydrogenase E2 component (dihydrolipoyl transacylase): Sputcn32_1887.
  L-Alanine <=> Pyruvate. L-Alanine + Glyoxylate <=> Pyruvate + Glycine (R00369, EC 2.6.1.44). Catalysed by alanine-glyoxylate transaminase / serine-glyoxylate transaminase / serine-pyruvate transaminase: Sputcn32_3610.
  2-(2'-Methylthio)ethylmalic acid <=> 3-(2'-Methylthio)ethylmalic acid (R08620, EC 4.2.1.170). Catalysed by 3-isopropylmalate/(R)-2-methylmalate dehydratase large subunit: Sputcn32_0473.
  Links 2-Oxo-5-methylthiopentanoic acid and Homomethionine. 2-Oxo-5-methylthiopentanoic acid + L-Amino acid <=> Homomethionine + 2-Oxo acid (R08622, EC 2.6.1.-). Catalysed by branched-chain amino acid aminotransferase: Sputcn32_3649.
  2-(3'-Methylthio)propylmalic acid <=> 3-(3'-Methylthio)propylmalic acid (R08624, EC 4.2.1.170). Catalysed by 3-isopropylmalate/(R)-2-methylmalate dehydratase large subunit: Sputcn32_0473.
  Links 2-Oxo-6-methylthiohexanoic acid and Dihomomethionine. 2-Oxo-6-methylthiohexanoic acid + L-Amino acid <=> Dihomomethionine + 2-Oxo acid (R08626, EC 2.6.1.-). Catalysed by branched-chain amino acid aminotransferase: Sputcn32_3649.
  2-(4'-Methylthio)butylmalic acid <=> 3-(4'-Methylthio)butylmalic acid (R08628, EC 4.2.1.170). Catalysed by 3-isopropylmalate/(R)-2-methylmalate dehydratase large subunit: Sputcn32_0473.
  2-(5'-Methylthio)pentylmalic acid <=> 3-(5'-Methylthio)pentylmalic acid (R08634, EC 4.2.1.170). Catalysed by 3-isopropylmalate/(R)-2-methylmalate dehydratase large subunit: Sputcn32_0473.
  2-(6'-Methylthio)hexylmalic acid <=> 3-(6'-Methylthio)hexylmalic acid (R08641, EC 4.2.1.170). Catalysed by 3-isopropylmalate/(R)-2-methylmalate dehydratase large subunit: Sputcn32_0473.
  2-(7'-Methylthio)heptylmalic acid <=> 3-(7'-Methylthio)heptylmalic acid (R08645, EC 4.2.1.170). Catalysed by 3-isopropylmalate/(R)-2-methylmalate dehydratase large subunit: Sputcn32_0473.

[Modules complete in this genome]
  Valine/isoleucine biosynthesis, pyruvate => valine / 2-oxobutanoate => isoleucine (M00019)
  Citrate cycle, first carbon oxidation, oxaloacetate => 2-oxoglutarate (M00010)
  Citrate cycle, second carbon oxidation, 2-oxoglutarate => oxaloacetate (M00011)
  Leucine biosynthesis, 2-oxoisovalerate => 2-oxoisocaproate (M00432)
  Pyruvate oxidation, pyruvate => acetyl-CoA (M00307)

[Related pathways]
  Citrate cycle (TCA cycle); Arginine biosynthesis; Alanine, aspartate and glutamate metabolism; Glycine, serine and threonine metabolism; Cysteine and methionine metabolism; Valine, leucine and isoleucine biosynthesis; Lysine biosynthesis; Lysine degradation; Pyruvate metabolism; Propanoate metabolism; Methane metabolism
